Nucleotide salvage pathway in Bacillus atrophaeus ATCC 49822 1
Subsystem of AGORA2 Bacillus atrophaeus ATCC 49822 1, a genome-scale metabolic model of Bacillus atrophaeus ATCC 49822 1, version 2.01. It holds 4 reactions and 4 genes.

1. Adenine Phosphoribosyltransferase (ADPT), EC 2.4.2.7, 2.4.2.8
   Adenine + 5-Phospho-alpha-D-ribose 1-diphosphate → AMP + Diphosphate  (cytosol)
   Genes: g.3133.peg.248

2. Guanine Phosphoribosyltransferase (GUAPRT), EC 2.4.2.22, 2.4.2.7, 2.4.2.8
   Guanine + 5-Phospho-alpha-D-ribose 1-diphosphate → GMP + Diphosphate  (cytosol)
   Genes: g.3133.peg.3185

3. Hypoxanthine Phosphoribosyltransferase (Hypoxanthine) (HXPRT), EC 2.4.2.8
   Hypoxanthine + 5-Phospho-alpha-D-ribose 1-diphosphate → IMP + Diphosphate  (cytosol)
   Genes: g.3133.peg.3185

4. uracil phosphoribosyltransferase (UPPRT), EC 2.4.2.9
   5-Phospho-alpha-D-ribose 1-diphosphate + uracil → Diphosphate + UMP  (cytosol)
   Genes: (g.3133.peg.4258 or g.3133.peg.1830) and g.3133.peg.1830

Genes: g.3133.peg.248, g.3133.peg.3185, g.3133.peg.4258, g.3133.peg.1830